Pathway: Metabolic pathways - Prunus mume (Japanese apricot) (part 10 of 12)
KEGG pathway pmum01100
Organism: Prunus mume (Japanese apricot) (Eukaryotes > Plants > Eudicots > Rose family)
Derived from the reference map by orthology, which does not show that the pathway is active here.

Further reactions
L-Tryptophan <=> Indolepyruvate. L-Tryptophan + Pyruvate <=> Indolepyruvate + L-Alanine (R10180, EC 2.6.1.99). Catalysed by L-tryptophan---pyruvate aminotransferase: 103321820, 103321907, TAR2 (103337916).
3,4-Dihydroxy-L-phenylalanine <=> L-Tyrosine. Oxygen + 2 L-Tyrosine <=> 2 3,4-Dihydroxy-L-phenylalanine (R00031, EC 1.10.3.1). Catalysed by polyphenol oxidase: 103324677, 103324678, 103324679, 103324680, 103324681, 103324682, 103324714, 103335562.
3,4-Dihydroxy-L-phenylalanine <=> Dopaquinone. Oxygen + 2 3,4-Dihydroxy-L-phenylalanine <=> 2 Dopaquinone + 2 H2O (R00045, EC 1.10.3.1). Catalysed by polyphenol oxidase: 103324677, 103324678, 103324679, 103324680, 103324681, 103324682, 103324714, 103335562.
3-Hydroxyanthranilate <=> Cinnavalininate. 2 3-Hydroxyanthranilate + 4 Oxygen <=> Cinnavalininate + 2 Superoxide + 2 Hydrogen peroxide + 2 H+ (R02670, EC 1.11.1.6). Catalysed by catalase: 103336676, 103336677.
Nicotinate D-ribonucleotide <=> Nicotinate. Nicotinate D-ribonucleotide + Diphosphate + ADP + Orthophosphate <=> Nicotinate + 5-Phospho-alpha-D-ribose 1-diphosphate + ATP + H2O + H+ (R01724, EC 6.3.4.21). Catalysed by nicotinate phosphoribosyltransferase: 103339902.
Nicotinate <=> Nicotinamide. Nicotinamide + H2O <=> Nicotinate + Ammonia (R01268, EC 3.5.1.19). Catalysed by nicotinamidase: NIC1 (103334991); nicotinamidase: NIC2 (103321087).
Nicotinate D-ribonucleotide <=> Deamino-NAD+. Deamino-NAD+ + H2O <=> AMP + Nicotinate D-ribonucleotide (R03004, EC 3.6.1.22, 3.6.1.9). Catalysed by ectonucleotide pyrophosphatase/phosphodiesterase family member 1/3: LOC103340741; NAD+ diphosphatase: NUDX19 (103341034).
Nicotinate D-ribonucleotide <=> Nicotinate D-ribonucleoside. Nicotinate D-ribonucleotide + H2O <=> Nicotinate D-ribonucleoside + Orthophosphate (R03346, EC 3.1.3.5, 3.1.3.-). Catalysed by 5'/3'-nucleotidase: 103324062, 103327688, 103340703; pyrimidine and pyridine-specific 5'-nucleotidase: 103327242.
Nicotinate D-ribonucleoside <=> Nicotinate. Nicotinate D-ribonucleoside + H2O <=> Nicotinate + D-Ribose (R10046, EC 3.2.2.3). Catalysed by uridine nucleosidase: URH1, URH2.
NAD+ <=> NADP+. ATP + NAD+ <=> ADP + NADP+ (R00104, EC 2.7.1.23). Catalysed by NAD+ kinase: NADK2 (103319771), 103325931, 103325932, 103326864.
NAD+ <=> Nicotinamide. NAD+ + Histone N6-acetyl-L-lysine + H2O <=> Nicotinamide + Histone-L-lysine + O-Acetyl-ADP-ribose + H+ (R10633, EC 2.3.1.286). Catalysed by NAD-dependent protein deacetylase/lipoamidase sirtuin 4: SRT2 (103327043); NAD-dependent protein deacetylase sirtuin 6: SRT1 (103326700).
NAD+ <=> Nicotinamide. NAD+ + Protein N6-acetyl-L-lysine + H2O <=> Nicotinamide + Protein lysine + O-Acetyl-ADP-ribose + H+ (R10634, EC 2.3.1.286). Catalysed by NAD-dependent protein deacetylase/lipoamidase sirtuin 4: SRT2; NAD-dependent protein deacetylase sirtuin 6: SRT1.
dGDP <=> dGTP. dGTP + Pyruvate <=> dGDP + Phosphoenolpyruvate (R01858, EC 2.7.1.40). Catalysed by pyruvate kinase: LOC103320916, PKP-ALPHA, LOC103325792, LOC103327196, LOC103331201, PKP-BETA1, LOC103335036, PKP3, LOC103339759.
dGDP <=> dGMP. ATP + dGMP <=> ADP + dGDP (R02090, EC 2.7.4.8). Catalysed by guanylate kinase: 103322862, 103339376.
dCDP <=> dCMP. ATP + dCMP <=> ADP + dCDP (R01665, EC 2.7.4.14). Catalysed by UMP-CMP kinase: 103329609, 103331445, 103336249.
dCDP <=> dCMP. dCDP + H2O <=> dCMP + Orthophosphate (R01667, EC 3.6.1.12). Catalysed by dCTP diphosphatase: 103324073, 103338459, 103342826.
Links Enzyme N6-(lipoyl)lysine + 4-Methyl-2-oxopentanoate and [Dihydrolipoyllysine-residue (2-methylpropanoyl)transferase] S-(3-methylbutanoyl)dihydrolipoyllysine. 4-Methyl-2-oxopentanoate + Enzyme N6-(lipoyl)lysine <=> [Dihydrolipoyllysine-residue (2-methylpropanoyl)transferase] S-(3-methylbutanoyl)dihydrolipoyllysine + CO2 (R01702, EC 1.2.4.4). Catalysed by 2-oxoisovalerate dehydrogenase E1 component subunit alpha: 103327122; 2-oxoisovalerate dehydrogenase E1 component subunit beta: 103321304.
(22S)-22-Hydroxycampest-4-en-3-one <=> Campest-4-en-3-one. Campest-4-en-3-one + Oxygen + [Reduced NADPH---hemoprotein reductase] <=> (22S)-22-Hydroxycampest-4-en-3-one + [Oxidized NADPH---hemoprotein reductase] + H2O (R07452, EC 1.14.14.178). Catalysed by steroid 22S-hydroxylase: DWF4; steroid 22S-hydroxylase: 103329118, CYP724A1.
22alpha-Hydroxy-5alpha-campestan-3-one <=> 5alpha-Campestan-3-one. 5alpha-Campestan-3-one + Oxygen + [Reduced NADPH---hemoprotein reductase] <=> 22alpha-Hydroxy-5alpha-campestan-3-one + [Oxidized NADPH---hemoprotein reductase] + H2O (R07453, EC 1.14.14.178). Catalysed by steroid 22S-hydroxylase: DWF4; steroid 22S-hydroxylase: 103329118, CYP724A1.
5alpha-Campestan-3-one <=> Campest-4-en-3-one. Campest-4-en-3-one + NADPH + H+ <=> 5alpha-Campestan-3-one + NADP+ (R07429, EC 1.3.1.22). Catalysed by steroid 5-alpha-reductase: DET2.
6-Deoxoteasterone <=> 6-Deoxocathasterone. 6-Deoxocathasterone + Oxygen <=> 6-Deoxoteasterone + H2O (R07448, EC 1.14.-.-). Catalysed by 3-epi-6-deoxocathasterone 23-monooxygenase: ROT3; 3-epi-6-deoxocathasterone 23-monooxygenase: CYP90D1.
3-Dehydro-6-deoxoteasterone <=> 6-Deoxoteasterone. 6-Deoxoteasterone + [Reduced NADPH---hemoprotein reductase] + Oxygen <=> 3-Dehydro-6-deoxoteasterone + [Oxidized NADPH---hemoprotein reductase] + 2 H2O (R12965, EC 1.14.19.79). Catalysed by 3beta,22alpha-dihydroxysteroid 3-dehydrogenase: CPD.
1,4-beta-D-Mannan <=> D-Mannose. 1,4-beta-D-Mannan + (n-1) H2O <=> n D-Mannose (R01332, EC 3.2.1.78). Catalysed by mannan endo-1,4-beta-mannosidase: 103320872, 103328391, MAN7 (103340118), MAN6 (103342830), 103343170.
GDP-mannose <=> GDP-L-gulose (R07672, EC 5.1.3.18). Catalysed by GDP-D-mannose 3', 5'-epimerase: GME, 103324176.
GDP-L-gulose <=> GDP-L-galactose (R07673, EC 5.1.3.-). Catalysed by GDP-D-mannose 3', 5'-epimerase: GME, 103324176.
Ascorbate <=> Dehydroascorbate. Oxygen + 2 Ascorbate <=> 2 Dehydroascorbate + 2 H2O (R00068, EC 1.10.3.3). Catalysed by L-ascorbate oxidase: 103319513, 103319616, 103319734, 103319834, 103330351.
Ascorbate <=> Monodehydroascorbate. NAD+ + 2 Ascorbate <=> NADH + 2 Monodehydroascorbate + H+ (R00095, EC 1.6.5.4). Catalysed by monodehydroascorbate reductase (NADH): 103326343, MDAR4 (103329845), MDAR6 (103337588), 103339713.
Ascorbate <=> Dehydroascorbate. Ascorbate + Hydrogen peroxide <=> Dehydroascorbate + 2 H2O (R00644, EC 1.11.1.11). Catalysed by L-ascorbate peroxidase: APX6 (103319703), LOC103319803 (103319803), LOC103324634 (103324634), LOC103334818 (103334818), APX2 (103337744), LOC103340411 (103340411), LOC103340413 (103340413).
Ascorbate <=> Dehydroascorbate. Dehydroascorbate + 2 Glutathione <=> Glutathione disulfide + Ascorbate (R01108, EC 1.8.5.1). Catalysed by glutathione dehydrogenase/transferase: DHAR3 (103328578), 103332585.
Ascorbate <=> Monodehydroascorbate. 2 Ascorbate + Hydrogen peroxide <=> 2 Monodehydroascorbate + 2 H2O (R09540, EC 1.11.1.11). Catalysed by L-ascorbate peroxidase: APX6, LOC103319803, LOC103324634, LOC103334818, APX2, LOC103340411, LOC103340413.
Formate <=> CO2. Formate + NAD+ <=> H+ + CO2 + NADH (R00519, EC 1.17.1.9). Catalysed by formate dehydrogenase: FDH (103329873).
Oxalate <=> Oxalyl-CoA. ATP + Oxalate + CoA <=> AMP + Diphosphate + Oxalyl-CoA (R01558, EC 6.2.1.8). Catalysed by oxalate---CoA ligase: 103337475, 103337503.
4-Guanidinobutanamide <=> 4-Guanidinobutanoate. 4-Guanidinobutanamide + H2O <=> 4-Guanidinobutanoate + Ammonia (R03180, EC 3.5.1.4). Catalysed by amidase: 103334999, 103343845, AMI1.
Indole <=> L-Tryptophan. L-Serine + Indole <=> L-Tryptophan + H2O (R00674, EC 4.2.1.20). Catalysed by tryptophan synthase alpha chain: TSA1, 103342669, 103342670; tryptophan synthase beta chain: 103326389; tryptophan synthase beta chain: TSBTYPE2.
Pyridoxal phosphate <=> Pyridoxamine phosphate. Pyridoxamine phosphate + H2O + Oxygen <=> Pyridoxal phosphate + Ammonia + Hydrogen peroxide (R00277, EC 1.4.3.5). Catalysed by pyridoxamine 5'-phosphate oxidase: 103332181.
Pyridoxamine phosphate <=> Pyridoxamine. ATP + Pyridoxamine <=> ADP + Pyridoxamine phosphate (R02493, EC 2.7.1.35). Catalysed by pyridoxine kinase: SOS4.
Pyridoxamine phosphate <=> Pyridoxamine. Pyridoxamine + Orthophosphate <=> Pyridoxamine phosphate + H2O (R02494, EC 3.1.3.74). Catalysed by pyridoxal phosphate phosphatase PHOSPHO2: 103320541, 103327727, 103327728, 103340755.
D-Gluconic acid <=> 6-Phospho-D-gluconate. ATP + D-Gluconic acid <=> ADP + 6-Phospho-D-gluconate (R01737, EC 2.7.1.12). Catalysed by gluconokinase: LOC103333521 (103333521).
O-Phospho-L-serine <=> L-Cysteine. O-Phospho-L-serine + Hydrogen sulfide <=> L-Cysteine + Orthophosphate (R07274, EC 2.5.1.47). Catalysed by cysteine synthase: 103318562, 103318563, 103323392, 103324054, 103342720.
N-Formyl-4-amino-5-aminomethyl-2-methylpyrimidine <=> 4-Amino-5-aminomethyl-2-methylpyrimidine. N-Formyl-4-amino-5-aminomethyl-2-methylpyrimidine + H2O <=> 4-Amino-5-aminomethyl-2-methylpyrimidine + Formate (R11313, EC 3.5.1.-). Catalysed by formylaminopyrimidine deformylase / aminopyrimidine aminohydrolase: 103323142.
4-Amino-5-aminomethyl-2-methylpyrimidine <=> 4-Amino-5-hydroxymethyl-2-methylpyrimidine. 4-Amino-5-aminomethyl-2-methylpyrimidine + H2O <=> 4-Amino-5-hydroxymethyl-2-methylpyrimidine + Ammonia (R09993, EC 3.5.99.-). Catalysed by formylaminopyrimidine deformylase / aminopyrimidine aminohydrolase: 103323142; thiamine phosphate phosphatase / amino-HMP aminohydrolase: 103318720, 103334406.
Androstenedione <=> 5alpha-Androstane-3,17-dione. 5alpha-Androstane-3,17-dione + NADP+ <=> Androstenedione + NADPH + H+ (R10242, EC 1.3.1.22). Catalysed by 3-oxo-5-alpha-steroid 4-dehydrogenase 3 / polyprenol reductase: 103335594.
Estrone <=> Estradiol-17beta. Estradiol-17beta + NAD+ <=> Estrone + NADH + H+ (R02352, EC 1.1.1.62). Catalysed by 17beta-estradiol 17-dehydrogenase / very-long-chain 3-oxoacyl-CoA reductase: 103321886, 103321887, 103321888, 103321890.
Estriol <=> 16alpha-Hydroxyestrone. Estriol + NAD+ <=> 16alpha-Hydroxyestrone + NADH + H+ (R04681, EC 1.1.1.62). Catalysed by 17beta-estradiol 17-dehydrogenase / very-long-chain 3-oxoacyl-CoA reductase: 103321886, 103321887, 103321888, 103321890.
Estriol <=> 16alpha-Hydroxyestrone. Estriol + NADP+ <=> 16alpha-Hydroxyestrone + NADPH + H+ (R04682, EC 1.1.1.62). Catalysed by 17beta-estradiol 17-dehydrogenase / very-long-chain 3-oxoacyl-CoA reductase: 103321886, 103321887, 103321888, 103321890.
Estrone <=> Estradiol-17beta. Estradiol-17beta + NADP+ <=> Estrone + NADPH + H+ (R02353, EC 1.1.1.62). Catalysed by 17beta-estradiol 17-dehydrogenase / very-long-chain 3-oxoacyl-CoA reductase: 103321886, 103321887, 103321888, 103321890.
Thymidine <=> dTMP. ATP + Thymidine <=> ADP + dTMP (R01567, EC 2.7.1.21). Catalysed by thymidine kinase: 103326968, TK1A (103329224).
dTMP <=> dTDP. dTDP + H2O <=> dTMP + Orthophosphate (R02092, EC 3.6.1.5). Catalysed by apyrase: 103321577, 103330264; apyrase: 103338956.
dTDP <=> dTTP. dTTP + H2O <=> dTDP + Orthophosphate (R02095, EC 3.6.1.5). Catalysed by apyrase: 103321577, 103330264; apyrase: 103338956.
dTTP <=> dTMP. dTTP + H2O <=> dTMP + Diphosphate (R11323, EC 3.6.1.9). Catalysed by ectonucleotide pyrophosphatase/phosphodiesterase family member 1/3: LOC103340741.
Thymidine <=> dTMP. dTMP + H2O <=> Thymidine + Orthophosphate (R01569, EC 3.1.3.5, 3.1.3.89). Catalysed by 5'/3'-nucleotidase: 103324062, 103327688, 103340703; 5'-deoxynucleotidase: 103323362, 103341396.
8-Amino-7-oxononanoate <=> 7,8-Diaminononanoate. Spermidine + 8-Amino-7-oxononanoate <=> N-(3-Aminopropyl)-4-aminobutanal + 7,8-Diaminononanoate (R13517, EC 2.6.1.127). Catalysed by bifunctional dethiobiotin synthetase / spermidine---8-amino-7-oxononanoate transaminase: BIO1.
7,8-Diaminononanoate <=> 8-Amino-7-(carboxyamino)nonanoate. 7,8-Diaminononanoate + CO2 <=> 8-Amino-7-(carboxyamino)nonanoate (R12933, EC 6.3.3.3). Catalysed by bifunctional dethiobiotin synthetase / spermidine---8-amino-7-oxononanoate transaminase: BIO1.
Biotin <=> Biotinyl-5'-AMP. ATP + Biotin <=> Diphosphate + Biotinyl-5'-AMP (R01074, EC 6.3.4.10, 6.3.4.11, 6.3.4.15, 6.3.4.9). Catalysed by biotin---protein ligase: 103332920.
Biotinyl-5'-AMP <=> Holo-[carboxylase]. Biotinyl-5'-AMP + Apo-[carboxylase] <=> AMP + Holo-[carboxylase] (R05145, EC 6.3.4.10, 6.3.4.11, 6.3.4.15, 6.3.4.9). Catalysed by biotin---protein ligase: 103332920.
Allantoate <=> (S)-Ureidoglycine. Allantoate + H2O <=> (S)-Ureidoglycine + Ammonia + CO2 (R02423, EC 3.5.3.9). Catalysed by allantoate deiminase: AAH (103325498).
(S)-Ureidoglycine <=> (S)-Ureidoglycolate. (S)-Ureidoglycine + H2O <=> (S)-Ureidoglycolate + Ammonia (R05554, EC 3.5.3.26). Catalysed by (S)-ureidoglycine aminohydrolase: UGLYAH (103342603).
(S)-Ureidoglycolate <=> Ammonia + Glyoxylate. (S)-Ureidoglycolate + H2O <=> Glyoxylate + 2 Ammonia + CO2 (R00469, EC 3.5.1.116). Catalysed by ureidoglycolate amidohydrolase: UAH (103324157).
Urea <=> HCO3-. Urea + 2 H2O <=> HCO3- + 2 Ammonia (R13420, EC 3.5.1.5). Catalysed by urease: URE (103321982).
HCO3- <=> CO2. HCO3- + H+ <=> CO2 + H2O (R10092, EC 4.2.1.1). Catalysed by carbonic anhydrase: 103319505, 103321764, 103323111, 103329856, BCA5 (103335967), 103341852, 103341853; carbonic anhydrase: LOC103325638 (103325638), LOC103326798 (103326798), LOC103326800 (103326800), 103326808, LOC103331122 (103331122), LOC103339807 (103339807), LOC103339810 (103339810), LOC103339874 (103339874), LOC103339875 (103339875), LOC103341793 (103341793), LOC103342435 (103342435).
ADP-glucose <=> D-Glucose 1-phosphate. ADP-glucose + H2O <=> AMP + D-Glucose 1-phosphate (R00951, EC 3.6.1.21). Catalysed by ADP-sugar diphosphatase: NUDX14 (103337345).
Starch <=> Dextrin. Starch <=> Dextrin + Maltose (R02112, EC 3.2.1.1, 3.2.1.2). Catalysed by alpha-amylase: 103320333, AMY2 (103321179), AMY3 (103321611), 103330100, 103335272, 103335273; beta-amylase: BAM1 (103323813), CT-BMY (103328871), BAM5 (103329435), BAM2 (103331989), BAM7 (103331990), BMY2 (103336749), LOC103337776 (103337776).
Maltodextrin <=> Maltose. Maltodextrin + H2O <=> Maltose (R11262, EC 3.2.1.1, 3.2.1.2). Catalysed by alpha-amylase: 103320333, AMY2, AMY3, 103330100, 103335272, 103335273; beta-amylase: BAM1, CT-BMY, BAM5, BAM2, BAM7, BMY2, LOC103337776.
Maltose <=> D-Glucose. Maltose + H2O <=> 2 D-Glucose (R00028, EC 3.2.1.20). Catalysed by alpha-glucosidase: 103325388.
Maltose <=> D-Glucose. Amylose + n D-Glucose <=> n Maltose (R05196, EC 2.4.1.25). Catalysed by 4-alpha-glucanotransferase: DPE1, DPE2.
6-Pyruvoyltetrahydropterin <=> 6-Lactoyl-5,6,7,8-tetrahydropterin. 6-Lactoyl-5,6,7,8-tetrahydropterin + NADP+ <=> 6-Pyruvoyltetrahydropterin + NADPH + H+ (R04285, EC 1.1.1.184). Catalysed by carbonyl reductase 1: 103323393, 103344208.
7,8-Dihydrobiopterin <=> Sepiapterin. 7,8-Dihydrobiopterin + NADP+ <=> Sepiapterin + NADPH + H+ (R02975, EC 1.1.1.184). Catalysed by carbonyl reductase 1: 103323393, 103344208.
4a-Hydroxytetrahydrobiopterin <=> Dihydrobiopterin. 4a-Hydroxytetrahydrobiopterin <=> Dihydrobiopterin + H2O (R04734, EC 4.2.1.96). Catalysed by 4a-hydroxytetrahydrobiopterin dehydratase: 103325019, 103333127.
O-Acetyl-L-serine <=> S-Sulfo-L-cysteine. O-Acetyl-L-serine + Thiosulfate <=> S-Sulfo-L-cysteine + Acetate (R03132, EC 2.5.1.144). Catalysed by S-sulfo-L-cysteine synthase (O-acetyl-L-serine-dependent): LOC103339069 (103339069).
Naringenin <=> Naringenin 7-O-beta-D-glucoside. Naringenin 7-O-beta-D-glucoside + H2O <=> Naringenin + beta-D-Glucose (R13081, EC 3.2.1.21). Catalysed by beta-glucosidase: 103320529, 103330075, 103330083, 103330102, 103331025, 103339007, 103343216, 103343340, 103343343; beta-glucosidase: BGLU47, 103324510, 103326243, 103326244, 103326339, 103338721.
Apigenin <=> Luteolin. Apigenin + [Reduced NADPH---hemoprotein reductase] + Oxygen <=> Luteolin + [Oxidized NADPH---hemoprotein reductase] + H2O (R06537, EC 1.14.14.82). Catalysed by flavonoid 3'-monooxygenase: TT7.
Tyramine <=> 4-Hydroxyphenylacetaldehyde. Tyramine + H2O + Oxygen <=> 4-Hydroxyphenylacetaldehyde + Ammonia + Hydrogen peroxide (R02382, EC 1.4.3.21). Catalysed by primary-amine oxidase: LOC103321853, LOC103324275, AO1, LOC103337259, LOC103337929.
Very-long-chain acyl-CoA <=> Very-long-chain trans-2,3-dehydroacyl-CoA. Very-long-chain acyl-CoA + NADP+ <=> Very-long-chain trans-2,3-dehydroacyl-CoA + NADPH + H+ (R10828, EC 1.3.1.93). Catalysed by very-long-chain enoyl-CoA reductase: CER10 (103332647).
1,3-Diaminopropane <=> 3-Aminopropanal. 1,3-Diaminopropane + Oxygen + H2O <=> 3-Aminopropanal + Ammonia + Hydrogen peroxide (R03139, EC 1.4.3.21). Catalysed by primary-amine oxidase: LOC103321853, LOC103324275, AO1, LOC103337259, LOC103337929.
(S)-4-Hydroxymandelonitrile <=> Dhurrin. Dhurrin + H2O <=> (S)-4-Hydroxymandelonitrile + beta-D-Glucose (R10035, EC 3.2.1.21). Catalysed by beta-glucosidase: BGLU42, LOC103318977, LOC103321488, BGLU41, LOC103329594, LOC103330636, LOC103334829, 103338042, 103339620, 103341887, 103343790; beta-glucosidase: 103320529, 103330075, 103330083, 103330102, 103331025, 103339007, 103343216, 103343340, 103343343; beta-glucosidase: BGLU47, 103324510, 103326243, 103326244, 103326339, 103338721.
Sphinganine <=> Sphinganine 1-phosphate. ATP + Sphinganine <=> ADP + Sphinganine 1-phosphate (R02976, EC 2.7.1.91). Catalysed by sphingosine kinase: SPHK1.
Sphinganine 1-phosphate <=> Ethanolamine phosphate. Sphinganine 1-phosphate <=> Ethanolamine phosphate + Hexadecanal (R02464, EC 4.1.2.27). Catalysed by sphinganine-1-phosphate aldolase: DPL1.
Sphinganine <=> Dihydroceramide. Dihydroceramide + H2O <=> Fatty acid + Sphinganine (R06518, EC 3.5.1.23). Catalysed by dihydroceramidase: LOC103327002 (103327002), LOC103336548 (103336548); neutral ceramidase: 103320284, 103321371, 103338337.
Dihydroceramide <=> Phytoceramide. Dihydroceramide + 2 Ferrocytochrome b5 + Oxygen + 2 H+ <=> Phytoceramide + 2 Ferricytochrome b5 + H2O (R06526, EC 1.14.18.5). Catalysed by sphinganine C4-monooxygenase: 103321587, 103336183, 103341153.
Sphinganine <=> Phytosphingosine. Sphinganine + 2 Ferrocytochrome b5 + Oxygen + 2 H+ <=> Phytosphingosine + 2 Ferricytochrome b5 + H2O (R06525, EC 1.14.18.5). Catalysed by sphinganine C4-monooxygenase: 103321587, 103336183, 103341153.
Phytosphingosine <=> Phytoceramide. Phytoceramide + H2O <=> Fatty acid + Phytosphingosine (R06528, EC 3.5.1.23). Catalysed by neutral ceramidase: 103320284, 103321371, 103338337.
N-Acylsphingosine <=> Ceramide 1-phosphate. ATP + N-Acylsphingosine <=> ADP + Ceramide 1-phosphate (R01495, EC 2.7.1.138). Catalysed by ceramide kinase: ACD5 (103333455).
N-Acylsphingosine <=> Sphingosine. Acyl-CoA + Sphingosine <=> CoA + N-Acylsphingosine (R01496, EC 2.3.1.291, 2.3.1.297). Catalysed by very-long-chain ceramide synthase: 103338614, 103341985; ceramide synthase: 103335271, 103335305.
N-Acylsphingosine <=> Glucosylceramide. Glucosylceramide + H2O <=> D-Glucose + N-Acylsphingosine (R01498, EC 3.2.1.45). Catalysed by non-lysosomal glucosylceramidase: 103318985, 103324329.
S-(Hydroxymethyl)glutathione <=> S-Formylglutathione. S-(Hydroxymethyl)glutathione + NAD+ <=> S-Formylglutathione + NADH + H+ (R06983, EC 1.1.1.284). Catalysed by S-(hydroxymethyl)glutathione dehydrogenase / alcohol dehydrogenase: 103321166, 103333739, HOT5.
S-Formylglutathione <=> Formate. S-Formylglutathione + H2O <=> Formate + Glutathione (R00527, EC 3.1.2.12). Catalysed by S-formylglutathione hydrolase: SFGH (103342428).
(GlcNAc)2 (Man)5 (Asn)1 <=> (GlcNAc)3 (Man)5 (Asn)1. UDP-N-acetyl-D-glucosamine + G00012 <=> UDP + G00013 (R05983, EC 2.4.1.101). Catalysed by alpha-1,3-mannosyl-glycoprotein beta-1,2-N-acetylglucosaminyltransferase: CGL1 (103334615).
D-Galacturonate <=> 1-Phospho-alpha-D-galacturonate. ATP + D-Galacturonate <=> ADP + 1-Phospho-alpha-D-galacturonate (R01980, EC 2.7.1.44). Catalysed by galacturonokinase: GALAK (103323591).
Molybdoenzyme molybdenum cofactor <=> Thio-molybdenum cofactor. Molybdoenzyme molybdenum cofactor + L-Cysteine + Reduced acceptor + H+ <=> Thio-molybdenum cofactor + L-Alanine + H2O + Acceptor (R11583, EC 2.8.1.9). Catalysed by molybdenum cofactor sulfurtransferase: ABA3 (103325694).
Dopamine <=> 3,4-Dihydroxyphenylacetaldehyde. Dopamine + H2O + Oxygen <=> 3,4-Dihydroxyphenylacetaldehyde + Ammonia + Hydrogen peroxide (R04300, EC 1.4.3.21). Catalysed by primary-amine oxidase: LOC103321853, LOC103324275, AO1, LOC103337259, LOC103337929.
gamma-L-Glutamyl-L-cysteine <=> 5-Oxoproline + L-Cysteine (R02743, EC 4.3.2.9). Catalysed by gamma-glutamylcyclotransferase, plant: 103319845, 103320123.
5-Oxoproline <=> L-Glutamate. ATP + 5-Oxoproline + 2 H2O <=> ADP + Orthophosphate + L-Glutamate (R00251, EC 3.5.2.9). Catalysed by 5-oxoprolinase (ATP-hydrolysing): OXP1 (103331284).
Propanoate <=> Propanoyl-CoA. ATP + Propanoate + CoA <=> AMP + Diphosphate + Propanoyl-CoA (R00925, EC 6.2.1.1). Catalysed by acetyl-CoA synthetase: ACS.
D-Tagatose 6-phosphate <=> D-Tagatose 1,6-bisphosphate. D-Tagatose 6-phosphate + ATP <=> D-Tagatose 1,6-bisphosphate + ADP (R03236, EC 2.7.1.11). Catalysed by 6-phosphofructokinase 1: PFK6, PFK2, PFK4, PFK5, 103340791.
D-Tagatose 6-phosphate <=> D-Tagatose 1,6-bisphosphate. CTP + D-Tagatose 6-phosphate <=> CDP + D-Tagatose 1,6-bisphosphate (R03237, EC 2.7.1.11). Catalysed by 6-phosphofructokinase 1: PFK6, PFK2, PFK4, PFK5, 103340791.
D-Tagatose 6-phosphate <=> D-Tagatose 1,6-bisphosphate. UTP + D-Tagatose 6-phosphate <=> UDP + D-Tagatose 1,6-bisphosphate (R03238, EC 2.7.1.11). Catalysed by 6-phosphofructokinase 1: PFK6, PFK2, PFK4, PFK5, 103340791.
D-Tagatose 6-phosphate <=> D-Tagatose 1,6-bisphosphate. ITP + D-Tagatose 6-phosphate <=> IDP + D-Tagatose 1,6-bisphosphate (R03239, EC 2.7.1.11). Catalysed by 6-phosphofructokinase 1: PFK6, PFK2, PFK4, PFK5, 103340791.
D-myo-Inositol 1,4,5-trisphosphate <=> 1D-myo-Inositol 1,4-bisphosphate. D-myo-Inositol 1,4,5-trisphosphate + H2O <=> 1D-myo-Inositol 1,4-bisphosphate + Orthophosphate (R03394, EC 3.1.3.56). Catalysed by type I inositol polyphosphate 5-phosphatase IP5P1/2: IP5PII.
1D-myo-Inositol 1,4-bisphosphate <=> myo-Inositol 4-phosphate. 1D-myo-Inositol 1,4-bisphosphate + H2O <=> myo-Inositol 4-phosphate + Orthophosphate (R03393, EC 3.1.3.57). Catalysed by 3'(2'), 5'-bisphosphate nucleotidase / inositol polyphosphate 1-phosphatase: LOC103327119.
myo-Inositol 4-phosphate <=> myo-Inositol. myo-Inositol 4-phosphate + H2O <=> myo-Inositol + Orthophosphate (R01186, EC 3.1.3.25). Catalysed by myo-inositol-1(or 4)-monophosphatase: IMPL1; inositol-phosphate phosphatase / L-galactose 1-phosphate phosphatase: VTC4; inositol-phosphate phosphatase / L-galactose 1-phosphate phosphatase / histidinol-phosphatase: IMPL2.
D-myo-Inositol 1,4,5-trisphosphate <=> 1D-myo-Inositol 1,3,4,5-tetrakisphosphate. 1D-myo-Inositol 1,3,4,5-tetrakisphosphate + H2O <=> D-myo-Inositol 1,4,5-trisphosphate + Orthophosphate (R03434, EC 3.1.3.62). Catalysed by multiple inositol-polyphosphate phosphatase / 2,3-bisphosphoglycerate 3-phosphatase: LOC103332825.
1D-myo-Inositol 1,3,4,5-tetrakisphosphate <=> 1D-myo-Inositol 1,3,4-trisphosphate. ATP + 1D-myo-Inositol 1,3,4-trisphosphate <=> ADP + 1D-myo-Inositol 1,3,4,5-tetrakisphosphate (R03428, EC 2.7.1.159). Catalysed by inositol-1,3,4-trisphosphate 5/6-kinase / inositol-tetrakisphosphate 1-kinase: LOC103319395, 103333485, LOC103335030, LOC103336869; inositol-1,3,4-trisphosphate 5/6-kinase: ITPK4.
D-myo-Inositol 1,4,5-trisphosphate <=> 1D-myo-Inositol 1,4,5,6-tetrakisphosphate. ATP + D-myo-Inositol 1,4,5-trisphosphate <=> ADP + 1D-myo-Inositol 1,4,5,6-tetrakisphosphate (R05800, EC 2.7.1.151). Catalysed by inositol-polyphosphate multikinase: LOC103337905.
1D-myo-Inositol 1,4,5,6-tetrakisphosphate <=> 1D-myo-Inositol 1,3,4,5,6-pentakisphosphate. ATP + 1D-myo-Inositol 1,4,5,6-tetrakisphosphate <=> ADP + 1D-myo-Inositol 1,3,4,5,6-pentakisphosphate (R05801, EC 2.7.1.151). Catalysed by inositol-polyphosphate multikinase: LOC103337905.
1D-myo-Inositol 3-phosphate <=> myo-Inositol. ATP + myo-Inositol <=> ADP + 1D-myo-Inositol 3-phosphate (R07279, EC 2.7.1.64). Catalysed by 1D-myo-inositol 3-kinase: MIK (103320832).
Agmatine <=> N-Carbamoylputrescine. Agmatine + H2O <=> N-Carbamoylputrescine + Ammonia (R01416, EC 3.5.3.12). Catalysed by agmatine deiminase: EMB1873 (103338612).
N-Carbamoylputrescine <=> Putrescine. N-Carbamoylputrescine + H2O <=> Putrescine + CO2 + Ammonia (R01152, EC 3.5.1.53). Catalysed by N-carbamoylputrescine amidase: NLP1 (103328940).
4-Aminobutyraldehyde <=> 4-Aminobutanoate. 4-Aminobutyraldehyde + NADP+ + H2O <=> 4-Aminobutanoate + NADPH + H+ (R01986, EC 1.2.1.3). Catalysed by aldehyde dehydrogenase (NAD+): 103319801, 103321739, ALDH22A1, 103327081, 103327096, ALDH2B4, ALDH3F1; aldehyde dehydrogenase family 7 member A1: ALDH7B4.
4-Aminobutyraldehyde <=> 4-Aminobutanoate. 4-Aminobutyraldehyde + NAD+ + H2O <=> 4-Aminobutanoate + NADH + H+ (R02549, EC 1.2.1.3). Catalysed by aldehyde dehydrogenase (NAD+): 103319801, 103321739, ALDH22A1, 103327081, 103327096, ALDH2B4, ALDH3F1; aldehyde dehydrogenase family 7 member A1: ALDH7B4.
N-Methylputrescine <=> 1-Methylpyrrolinium. N-Methylputrescine + Oxygen + H+ <=> 1-Methylpyrrolinium + Hydrogen peroxide + Ammonia (R04027, EC 1.4.3.21). Catalysed by primary-amine oxidase: LOC103321853, LOC103324275, AO1, LOC103337259, LOC103337929.
Spermidine <=> 1,3-Diaminopropane + 4-Aminobutyraldehyde. Spermidine + Oxygen + H2O <=> 1,3-Diaminopropane + 4-Aminobutyraldehyde + Hydrogen peroxide (R01914, EC 1.5.3.14). Catalysed by polyamine oxidase: 103330642, 103330668.
Spermidine <=> Putrescine. Spermidine + Oxygen + H2O <=> Putrescine + 3-Aminopropanal + Hydrogen peroxide (R09077, EC 1.5.3.17). Catalysed by polyamine oxidase: PAO4, PAO2.
3,4-Dihydroxymandelaldehyde <=> 3,4-Dihydroxyphenylethyleneglycol. 3,4-Dihydroxyphenylethyleneglycol + NAD+ <=> 3,4-Dihydroxymandelaldehyde + NADH + H+ (R04880, EC 1.1.1.1). Catalysed by alcohol dehydrogenase: LOC103337876, LOC103338849; S-(hydroxymethyl)glutathione dehydrogenase / alcohol dehydrogenase: 103321166, 103333739, HOT5; alcohol dehydrogenase class-P: LOC103337876, LOC103338849, LOC103334349 (103334349), 103334541, LOC103336424 (103336424), ADH1 (103336425), LOC103336428 (103336428), LOC103336466 (103336466).
L-Glutamate 5-semialdehyde <=> L-Glutamate. L-Glutamate 5-semialdehyde + NAD+ + H2O <=> L-Glutamate + NADH + H+ (R00245, EC 1.2.1.88). Catalysed by 1-pyrroline-5-carboxylate dehydrogenase: ALDH12A1.
3'-Phosphoadenylyl sulfate <=> Adenylyl sulfate. 3'-Phosphoadenylyl sulfate + H2O <=> Adenylyl sulfate + Orthophosphate (R00508, EC 3.1.3.7). Catalysed by 3'(2'), 5'-bisphosphate nucleotidase: 103324626, 103324660, HL (103326253); 3'(2'), 5'-bisphosphate nucleotidase / inositol polyphosphate 1-phosphatase: LOC103327119.
alpha-D-Galactose 1-phosphate <=> UDP-alpha-D-galactose. UTP + alpha-D-Galactose 1-phosphate <=> Diphosphate + UDP-alpha-D-galactose (R00502, EC 2.7.7.64). Catalysed by UDP-sugar pyrophosphorylase: USP.
UDP-L-arabinose <=> UDP-L-arabinofuranose (R09009, EC 5.4.99.30). Catalysed by reversibly glycosylated polypeptide / UDP-arabinopyranose mutase: 103318761, RGP1 (103329573), 103338093, 103338639, 103342036.
Arabinan <=> L-Arabinose. Arabinan + H2O <=> Arabinan + L-Arabinose (R01762, EC 3.2.1.55). Catalysed by alpha-L-arabinofuranosidase: 103339112, 103339113.
UDP-D-galacturonate <=> Pectin. n UDP-D-galacturonate <=> n UDP + Pectin (R05191, EC 2.4.1.43). Catalysed by alpha-1,4-galacturonosyltransferase: GAUT4 (103324388), GAUT10 (103329526), GAUT9 (103329614), GAUT1 (103331935), 103334161, QUA1 (103334271), GAUT3 (103334772), 103338633, GAUT7 (103342332).
Lactose <=> alpha-D-Glucose + D-Galactose. Lactose + H2O <=> alpha-D-Glucose + D-Galactose (R01678, EC 3.2.1.23). Catalysed by beta-galactosidase: 103330829, 103330831; beta-galactosidase: BGAL17.
UDP-alpha-D-galactose <=> alpha-D-Galactosyl-(1->3)-1D-myo-inositol. UDP-alpha-D-galactose + myo-Inositol <=> UDP + alpha-D-Galactosyl-(1->3)-1D-myo-inositol (R01192, EC 2.4.1.123). Catalysed by inositol 3-alpha-galactosyltransferase: GOLS4 (103321778), 103323231, GOLS1 (103327281), 103333956, 103344415.
alpha-D-Galactosyl-(1->3)-1D-myo-inositol <=> Raffinose. alpha-D-Galactosyl-(1->3)-1D-myo-inositol + Sucrose <=> myo-Inositol + Raffinose (R02411, EC 2.4.1.82). Catalysed by raffinose synthase: 103319273, 103329815, 103339381, DIN10 (103341116).
Raffinose <=> Sucrose. Raffinose + H2O <=> D-Galactose + Sucrose (R01103, EC 3.2.1.22). Catalysed by alpha-galactosidase: LOC103321124 (103321124), LOC103321125 (103321125), LOC103324675 (103324675), LOC103332884 (103332884).
Raffinose <=> Melibiose. Raffinose + H2O <=> Melibiose + D-Fructose (R02410, EC 3.2.1.26). Catalysed by beta-fructofuranosidase: 103327327, 103327693, 103333352, 103337231, 103341753, 103341755, 103341882, 103341883; beta-fructofuranosidase: LOC103319178, LOC103321385, A/N-INVC, LOC103326939, LOC103331108, LOC103331208, LOC103332230, LOC103334983, LOC103344392.
Melibiose <=> D-Glucose. Melibiose + H2O <=> D-Galactose + D-Glucose (R01101, EC 3.2.1.22). Catalysed by alpha-galactosidase: LOC103321124, LOC103321125, LOC103324675, LOC103332884.
Raffinose <=> Stachyose. alpha-D-Galactosyl-(1->3)-1D-myo-inositol + Raffinose <=> myo-Inositol + Stachyose (R03418, EC 2.4.1.67). Catalysed by stachyose synthetase: LOC103327305 (103327305), LOC103340891 (103340891).
Stachyose <=> D-Gal alpha 1->6D-Gal alpha 1->6D-Glucose. Stachyose + H2O <=> D-Gal alpha 1->6D-Gal alpha 1->6D-Glucose + D-Fructose (R03635, EC 3.2.1.26). Catalysed by beta-fructofuranosidase: 103327327, 103327693, 103333352, 103337231, 103341753, 103341755, 103341882, 103341883; beta-fructofuranosidase: LOC103319178, LOC103321385, A/N-INVC, LOC103326939, LOC103331108, LOC103331208, LOC103332230, LOC103334983, LOC103344392.
D-Gal alpha 1->6D-Gal alpha 1->6D-Glucose <=> D-Galactose. D-Gal alpha 1->6D-Gal alpha 1->6D-Glucose + H2O <=> D-Galactose + Melibiose (R05549, EC 3.2.1.22). Catalysed by alpha-galactosidase: LOC103321124, LOC103321125, LOC103324675, LOC103332884.
Raffinose <=> Stachyose. Stachyose + H2O <=> Raffinose + D-Galactose (R03634, EC 3.2.1.22). Catalysed by alpha-galactosidase: LOC103321124, LOC103321125, LOC103324675, LOC103332884.
1-Alkyl-2-acylglycerol <=> 1-Alkyl-2-acylglycerophosphoethanolamine. CDP-ethanolamine + 1-Alkyl-2-acylglycerol <=> CMP + 1-Alkyl-2-acylglycerophosphoethanolamine (R06364, EC 2.7.8.1). Catalysed by ethanolaminephosphotransferase: 103335728, 103341261.
sn-Glycerol 3-phosphate <=> Glycerol. sn-Glycerol 3-phosphate + H2O <=> Glycerol + Orthophosphate (R00841, EC 3.1.3.21). Catalysed by (DL)-glycerol-3-phosphatase: GS1 (103323478).
sn-Glycerol 3-phosphate <=> Glycerone phosphate. sn-Glycerol 3-phosphate + NAD+ <=> Glycerone phosphate + NADH + H+ (R00842, EC 1.1.1.8). Catalysed by glycerol-3-phosphate dehydrogenase (NAD+): GPDHP (103330153), GLY1 (103332901), GPDHC1 (103342427), 103343499.
sn-Glycerol 3-phosphate <=> Glycerol. ATP + Glycerol <=> ADP + sn-Glycerol 3-phosphate (R00847, EC 2.7.1.30). Catalysed by glycerol kinase: NHO1 (103328068).
sn-Glycerol 3-phosphate <=> Glycerone phosphate. sn-Glycerol 3-phosphate + FAD <=> Glycerone phosphate + FADH2 (R00848, EC 1.1.5.3). Catalysed by glycerol-3-phosphate dehydrogenase: SDP6 (103332475).
